# O-Antigen nucleotide sugar biosynthesis - Pedobacter sp. WC2423
KEGG pathway pedo00541
Organism: Pedobacter sp. WC2423 (Prokaryotes > Bacteria > Bacteroidota > Pedobacter)
Projected from a reference pathway through KEGG orthologs, so not all of it need apply to this organism.
Only part of this genome's gene assignments is listed here.
Class: Metabolism > Glycan biosynthesis and metabolism

## dTDP-L-Rha biosynthesis, Glc-1P => dTDP-L-Rha (module M00793, complete in this genome)
(1) D-Glucose 1-phosphate => dTDP-glucose. dTTP + D-Glucose 1-phosphate <=> Diphosphate + dTDP-glucose (R02328, EC 2.7.7.24). Catalysed by glucose-1-phosphate thymidylyltransferase: rfbA (AB3G38_01475), rfbA (AB3G38_15295).
(2) dTDP-glucose => dTDP-4-oxo-6-deoxy-D-glucose. Reaction R06513.
(3) dTDP-4-oxo-6-deoxy-D-glucose <=> dTDP-4-dehydro-beta-L-rhamnose (R06514, EC 5.1.3.13). Catalysed by dTDP-4-dehydrorhamnose 3,5-epimerase: rfbC (AB3G38_18425).
(4) dTDP-4-dehydro-beta-L-rhamnose => dTDP-L-rhamnose. Reaction R02777.

## GDP-L-Fuc biosynthesis, GDP-Man => GDP-L-Fuc (module M01016, complete in this genome)
(1) GDP-mannose => GDP-4-dehydro-6-deoxy-D-mannose. GDP-mannose <=> GDP-4-dehydro-6-deoxy-D-mannose + H2O (R00888, EC 4.2.1.47). Catalysed by GDPmannose 4,6-dehydratase: gmd (AB3G38_15195).
(2) GDP-4-dehydro-6-deoxy-D-mannose => GDP-L-fucose. GDP-L-fucose + NADP+ <=> GDP-4-dehydro-6-deoxy-D-mannose + NADPH + H+ (R05692, EC 1.1.1.271). Catalysed by GDP-L-fucose synthase: AB3G38_16435.

## ADP-LDmanHep biosynthesis, sedoheptulose-7P => ADP-LDmanHep (module M00064, partly present)
(1) Sedoheptulose 7-phosphate <=> D-glycero-beta-D-manno-Heptose 7-phosphate (R05645, EC 5.3.1.28). Catalysed by D-sedoheptulose 7-phosphate isomerase: gmhA (AB3G38_11250).
(2) D-glycero-beta-D-manno-Heptose 7-phosphate => D-glycero-beta-D-manno-Heptose 1,7-bisphosphate. Reaction R05646.
(3) D-glycero-beta-D-manno-Heptose 1,7-bisphosphate => D-glycero-beta-D-manno-Heptose 1-phosphate. D-glycero-beta-D-manno-Heptose 1,7-bisphosphate + H2O <=> D-glycero-beta-D-manno-Heptose 1-phosphate + Orthophosphate (R05647, EC 3.1.3.82). Catalysed by D-glycero-D-manno-heptose 1,7-bisphosphate phosphatase: AB3G38_04960.
(4) D-glycero-beta-D-manno-Heptose 1-phosphate => ADP-D-glycero-beta-D-manno-heptose. ATP + D-glycero-beta-D-manno-Heptose 1-phosphate <=> Diphosphate + ADP-D-glycero-beta-D-manno-heptose (R05644, EC 2.7.7.70). Catalysed by D-glycero-beta-D-manno-heptose 1-phosphate adenylyltransferase: rfaE2 (AB3G38_11255).
(5) ADP-D-glycero-beta-D-manno-heptose => ADP-L-glycero-beta-D-manno-heptose. Reaction R05176.

## GDP-DDmanHep biosynthesis, sedoheptulose-7P => GDP-DDmanHep (module M01028, partly present)
(1) Sedoheptulose 7-phosphate <=> D-glycero-alpha-D-manno-Heptose 7-phosphate (R09769, EC 5.3.1.28). Catalysed by D-sedoheptulose 7-phosphate isomerase: gmhA.
(2) D-glycero-alpha-D-manno-Heptose 7-phosphate => D-glycero-alpha-D-manno-Heptose 1,7-bisphosphate. Reaction R09770.
(3) D-glycero-alpha-D-manno-Heptose 1,7-bisphosphate => D-glycero-alpha-D-manno-Heptose 1-phosphate. D-glycero-alpha-D-manno-Heptose 1,7-bisphosphate + H2O <=> D-glycero-alpha-D-manno-Heptose 1-phosphate + Orthophosphate (R09771, EC 3.1.3.83). Catalysed by D-glycero-D-manno-heptose 1,7-bisphosphate phosphatase: AB3G38_04960.
(4) D-glycero-alpha-D-manno-Heptose 1-phosphate => GDP-D-glycero-alpha-D-manno-heptose. Reaction R09772.

## CDP-Abe biosynthesis, Glc-1P => CDP-Abe (module M01030, partly present)
(1) D-Glucose 1-phosphate <=> CDP-glucose. CTP + D-Glucose 1-phosphate <=> Diphosphate + CDP-glucose (R00956, EC 2.7.7.33). Catalysed by glucose-1-phosphate cytidylyltransferase: rfbF (AB3G38_01855).
(2) CDP-glucose => CDP-4-dehydro-6-deoxy-D-glucose. CDP-glucose <=> CDP-4-dehydro-6-deoxy-D-glucose + H2O (R02426, EC 4.2.1.45). Catalysed by CDP-glucose 4,6-dehydratase: rfbG (AB3G38_01860).
(3) CDP-4-dehydro-6-deoxy-D-glucose => CDP-4-dehydro-3,6-dideoxy-D-glucose. Reaction R03391 or R03392.
(4) CDP-4-dehydro-3,6-dideoxy-D-glucose => CDP-abequose. Reaction R08711.

## Further reactions
* UDP-N-acetyl-alpha-D-glucosamine => UDP-2-acetamido-2,6-dideoxy-beta-L-arabino-hexos-4-ulose. UDP-N-acetyl-alpha-D-glucosamine <=> UDP-2-acetamido-2,6-dideoxy-beta-L-arabino-hexos-4-ulose + H2O (R09697, EC 4.2.1.115). Catalysed by UDP-N-acetylglucosamine 4,6-dehydratase: pseB (AB3G38_15180).
* 2,4-Bis(acetamido)-2,4,6-trideoxy-beta-L-altropyranose => Pseudaminic acid. 2,4-Bis(acetamido)-2,4,6-trideoxy-beta-L-altropyranose + Phosphoenolpyruvate + H2O <=> Pseudaminic acid + Orthophosphate (R09841, EC 2.5.1.97). Catalysed by pseudaminic acid synthase: pseI (AB3G38_15150).
* D-Arabinose 5-phosphate => 3-Deoxy-D-manno-octulosonate 8-phosphate. 3-Deoxy-D-manno-octulosonate 8-phosphate + Orthophosphate <=> Phosphoenolpyruvate + D-Arabinose 5-phosphate + H2O (R03254, EC 2.5.1.55). Catalysed by 2-dehydro-3-deoxyphosphooctonate aldolase (KDO 8-P synthase): kdsA (AB3G38_05640).

## Modules complete in this genome
* CMP-KDO biosynthesis, ribulose-5P => CMP-KDO (M00063)
* dTDP-L-Rha biosynthesis, Glc-1P => dTDP-L-Rha (M00793)
* GDP-L-Fuc biosynthesis, GDP-Man => GDP-L-Fuc (M01016)
